# Nucleotide metabolism - Candidatus Walczuchella monophlebidarum
KEGG pathway elv01232
Organism: Candidatus Walczuchella monophlebidarum (Prokaryotes > Bacteria > Bacteroidota > Walczuchella)
Projected from a reference pathway through KEGG orthologs, so not all of it need apply to this organism.
Only part of this genome's gene assignments is listed here.
Class: Pathway map

Deoxyribonucleotide biosynthesis, ADP/GDP/CDP/UDP => dATP/dGTP/dCTP/dUTP (module M00053, partly present)
(1) ADP => dADP. dADP + Thioredoxin disulfide + H2O <=> Thioredoxin + ADP (R02017, EC 1.17.4.1). Catalysed by ribonucleoside-diphosphate reductase alpha chain: nrdE (FNIIJ_252); ribonucleoside-diphosphate reductase beta chain: nrdB (FNIIJ_251).
(2) dADP <=> dATP. Reaction R01137.
(3) New starting compound: GDP => dGDP. dGDP + Thioredoxin disulfide + H2O <=> GDP + Thioredoxin (R02019, EC 1.17.4.1). Catalysed by ribonucleoside-diphosphate reductase alpha chain: nrdE; ribonucleoside-diphosphate reductase beta chain: nrdB.
(4) dGDP <=> dGTP. Reaction R01857.
(5) New starting compound: CDP => dCDP. dCDP + Thioredoxin disulfide + H2O <=> Thioredoxin + CDP (R02024, EC 1.17.4.1). Catalysed by ribonucleoside-diphosphate reductase alpha chain: nrdE; ribonucleoside-diphosphate reductase beta chain: nrdB.
(6) dCDP <=> dCTP. Reaction R02326.
(7) New starting compound: UDP <=> dUDP. dUDP + Thioredoxin disulfide + H2O <=> Thioredoxin + UDP (R02018, EC 1.17.4.1). Catalysed by ribonucleoside-diphosphate reductase alpha chain: nrdE; ribonucleoside-diphosphate reductase beta chain: nrdB.
(8) dUDP <=> dUTP. Reaction R02331.
